Nucleotide metabolism - Chlamydia psittaci 01DC12
KEGG pathway cpsd01232
Organism: Chlamydia psittaci 01DC12 (Prokaryotes > Bacteria > Chlamydiota > Chlamydia)
Genes are placed on KEGG's reference pathway by orthology. The organism may not use every step.
Class: Pathway map

## Deoxyribonucleotide biosynthesis, ADP/GDP/CDP/UDP => dATP/dGTP/dCTP/dUTP (module M00053, complete in this genome)
(1) ADP => dADP. dADP + Thioredoxin disulfide + H2O <=> Thioredoxin + ADP (R02017, EC 1.17.4.1). Catalysed by ribonucleoside-diphosphate reductase alpha chain: BN356_7691; ribonucleoside-diphosphate reductase beta chain: BN356_7681.
(2) dADP <=> dATP. ATP + dADP <=> ADP + dATP (R01137, EC 2.7.4.6). Catalysed by nucleoside-diphosphate kinase: ndk (BN356_1271).
(3) New starting compound: GDP => dGDP. dGDP + Thioredoxin disulfide + H2O <=> GDP + Thioredoxin (R02019, EC 1.17.4.1). Catalysed by ribonucleoside-diphosphate reductase alpha chain: BN356_7691; ribonucleoside-diphosphate reductase beta chain: BN356_7681.
(4) dGDP <=> dGTP. ATP + dGDP <=> ADP + dGTP (R01857, EC 2.7.4.6). Catalysed by nucleoside-diphosphate kinase: ndk.
(5) New starting compound: CDP => dCDP. dCDP + Thioredoxin disulfide + H2O <=> Thioredoxin + CDP (R02024, EC 1.17.4.1). Catalysed by ribonucleoside-diphosphate reductase alpha chain: BN356_7691; ribonucleoside-diphosphate reductase beta chain: BN356_7681.
(6) dCDP <=> dCTP. ATP + dCDP <=> ADP + dCTP (R02326, EC 2.7.4.6). Catalysed by nucleoside-diphosphate kinase: ndk.
(7) New starting compound: UDP <=> dUDP. dUDP + Thioredoxin disulfide + H2O <=> Thioredoxin + UDP (R02018, EC 1.17.4.1). Catalysed by ribonucleoside-diphosphate reductase alpha chain: BN356_7691; ribonucleoside-diphosphate reductase beta chain: BN356_7681.
(8) dUDP <=> dUTP. ATP + dUDP <=> ADP + dUTP (R02331, EC 2.7.4.6). Catalysed by nucleoside-diphosphate kinase: ndk.

## Guanine ribonucleotide biosynthesis, IMP => GDP,GTP (module M00050, complete in this genome)
(1) IMP => Xanthosine 5'-phosphate. IMP + NAD+ + H2O <=> Xanthosine 5'-phosphate + NADH + H+ (R01130, EC 1.1.1.205). Catalysed by IMP dehydrogenase: BN356_5641.
(2) Xanthosine 5'-phosphate => GMP. ATP + Xanthosine 5'-phosphate + Ammonia <=> AMP + Diphosphate + GMP (R01230, EC 6.3.5.2). Catalysed by GMP synthase (glutamine-hydrolysing): guaA (BN356_5631). Alternatively: ATP + Xanthosine 5'-phosphate + L-Glutamine + H2O <=> AMP + Diphosphate + GMP + L-Glutamate (R01231, EC 6.3.5.2). Catalysed by GMP synthase (glutamine-hydrolysing): guaA.
(3) GMP <=> GDP. ATP + GMP <=> ADP + GDP (R00332, EC 2.7.4.8). Catalysed by guanylate kinase: BN356_6401.
(4) GDP <=> GTP. ATP + GDP <=> ADP + GTP (R00330, EC 2.7.4.6). Catalysed by nucleoside-diphosphate kinase: ndk.

## Pyrimidine ribonucleotide biosynthesis, UMP => UDP/UTP,CDP/CTP (module M00052, complete in this genome)
(1) UMP <=> UDP. ATP + UMP <=> ADP + UDP (R00158, EC 2.7.4.22). Catalysed by uridylate kinase: BN356_0491.
(2) UDP <=> UTP. ATP + UDP <=> ADP + UTP (R00156, EC 2.7.4.6). Catalysed by nucleoside-diphosphate kinase: ndk.
(3) UTP => CTP. ATP + UTP + Ammonia <=> ADP + Orthophosphate + CTP (R00571, EC 6.3.4.2). Catalysed by CTP synthase: ctrA (BN356_5851). Alternatively: ATP + UTP + L-Glutamine + H2O <=> ADP + Orthophosphate + CTP + L-Glutamate (R00573, EC 6.3.4.2). Catalysed by CTP synthase: ctrA.
(4) CTP <=> CDP. ATP + CDP <=> ADP + CTP (R00570, EC 2.7.4.6). Catalysed by nucleoside-diphosphate kinase: ndk.

## Pyrimidine deoxyribonucleotide biosynthesis, UDP => dTTP (module M00938, partly present)
(1) UDP <=> dUDP. Reaction R02018 (BN356_7691, BN356_7681), as in step 7 of module M00053.
(2) dUDP <=> dUTP. Reaction R02331 (ndk), as in step 8 of module M00053.
(3) dUTP => dUMP. dUTP + H2O <=> dUMP + Diphosphate (R02100, EC 3.6.1.23). Catalysed by dUTP diphosphatase: dut (BN356_3441).
(4) dUMP => dTMP. Reaction R02101 or R06613. No gene is listed for this step.
(5) dTMP => dTDP. ATP + dTMP <=> ADP + dTDP (R02094, EC 2.7.4.9). Catalysed by dTMP kinase: BN356_5041.
(6) dTDP <=> dTTP. ATP + dTDP <=> ADP + dTTP (R02093, EC 2.7.4.6). Catalysed by nucleoside-diphosphate kinase: ndk.

## Adenine ribonucleotide degradation, AMP => Urate (module M00958, partly present)
(1) AMP => IMP. Reaction R00181. No gene is listed for this step.
(2) IMP => Inosine. IMP + H2O <=> Inosine + Orthophosphate (R01126, EC 3.1.3.5). Catalysed by 5'/3'-nucleotidase: BN356_5161.
(3) From the substrate of step 1: AMP => Adenosine. AMP + H2O <=> Adenosine + Orthophosphate (R00183, EC 3.1.3.5). Catalysed by 5'/3'-nucleotidase: BN356_5161.
(4) Adenosine => Inosine. Adenosine + H2O <=> Inosine + Ammonia (R01560, EC 3.5.4.4). Catalysed by purine-nucleoside/S-methyl-5'-thioadenosine phosphorylase / adenosine deaminase: BN356_4181.
(5) Inosine <=> Hypoxanthine. Inosine + Orthophosphate <=> Hypoxanthine + alpha-D-Ribose 1-phosphate (R01863, EC 2.4.2.1). Catalysed by purine-nucleoside/S-methyl-5'-thioadenosine phosphorylase / adenosine deaminase: BN356_4181.
(6) Hypoxanthine => Xanthine. Reaction R01768 or R01769. No gene is listed for this step.
(7) Xanthine => Urate. Reaction R02103 or R02107. No gene is listed for this step.

## Adenine ribonucleotide biosynthesis, IMP => ADP,ATP (module M00049, partly present)
(1) IMP => N6-(1,2-Dicarboxyethyl)-AMP. Reaction R01135. No gene is listed for this step.
(2) N6-(1,2-Dicarboxyethyl)-AMP => AMP. Reaction R01083. No gene is listed for this step.
(3) AMP <=> ADP. ATP + AMP <=> 2 ADP (R00127, EC 2.7.4.3). Catalysed by adenylate kinase: adk (BN356_5321), BN356_7391.
(4) ADP <=> ATP. ATP + NDP <=> ADP + Nucleoside triphosphate (R00331, EC 2.7.4.6). Catalysed by nucleoside-diphosphate kinase: ndk.

## Guanine ribonucleotide degradation, GMP => Urate (module M00959, partly present)
(1) GMP => Guanosine. GMP + H2O <=> Guanosine + Orthophosphate (R01227, EC 3.1.3.5). Catalysed by 5'/3'-nucleotidase: BN356_5161.
(2) Guanosine <=> Guanine. Guanosine + Orthophosphate <=> Guanine + alpha-D-Ribose 1-phosphate (R02147, EC 2.4.2.1). Catalysed by purine-nucleoside/S-methyl-5'-thioadenosine phosphorylase / adenosine deaminase: BN356_4181.
(3) Guanine => Xanthine. Reaction R01676. No gene is listed for this step.
(4) Xanthine => Urate. Reaction R02103 or R02107. No gene is listed for this step.

## Further reactions
AMP => Adenine. AMP + H2O <=> Adenine + D-Ribose 5-phosphate (R00182, EC 3.2.2.4). Catalysed by AMP nucleosidase: BN356_8591.
dGMP => Deoxyguanosine. dGMP + H2O <=> Deoxyguanosine + Orthophosphate (R01968, EC 3.1.3.5). Catalysed by 5'/3'-nucleotidase: BN356_5161.
dGMP <=> dGDP. ATP + dGMP <=> ADP + dGDP (R02090, EC 2.7.4.8). Catalysed by guanylate kinase: BN356_6401.
UMP => Uridine. UMP + H2O <=> Uridine + Orthophosphate (R00963, EC 3.1.3.5). Catalysed by 5'/3'-nucleotidase: BN356_5161.
CMP => Cytidine. CMP + H2O <=> Cytidine + Orthophosphate (R00511, EC 3.1.3.5). Catalysed by 5'/3'-nucleotidase: BN356_5161.
CMP <=> CDP. ATP + CMP <=> ADP + CDP (R00512, EC 2.7.4.25). Catalysed by CMP/dCMP kinase: cmk (BN356_1821).
dUMP => dUDP. ATP + dUMP <=> ADP + dUDP (R02098, EC 2.7.4.9). Catalysed by dTMP kinase: BN356_5041.
dUMP => Deoxyuridine. dUMP + H2O <=> Deoxyuridine + Orthophosphate (R02102, EC 3.1.3.5). Catalysed by 5'/3'-nucleotidase: BN356_5161.
dCMP => Deoxycytidine. dCMP + H2O <=> Deoxycytidine + Orthophosphate (R01664, EC 3.1.3.5). Catalysed by 5'/3'-nucleotidase: BN356_5161.
dCMP <=> dCDP. ATP + dCMP <=> ADP + dCDP (R01665, EC 2.7.4.25). Catalysed by CMP/dCMP kinase: cmk.
dCTP => dUTP. dCTP + H2O <=> dUTP + Ammonia (R02325, EC 3.5.4.13). Catalysed by dCTP deaminase: dcd (BN356_4011).
dTMP => Thymidine. dTMP + H2O <=> Thymidine + Orthophosphate (R01569, EC 3.1.3.5). Catalysed by 5'/3'-nucleotidase: BN356_5161.
dTTP => dTMP. dTTP + H2O <=> dTMP + Diphosphate (R11323, EC 3.6.1.-). Catalysed by nucleoside triphosphate pyrophosphatase: BN356_3161.
Adenosine <=> Adenine. Adenosine + Orthophosphate <=> Adenine + alpha-D-Ribose 1-phosphate (R01561, EC 2.4.2.1). Catalysed by purine-nucleoside/S-methyl-5'-thioadenosine phosphorylase / adenosine deaminase: BN356_4181.
Xanthosine 5'-phosphate => Xanthosine. Xanthosine 5'-phosphate + H2O <=> Xanthosine + Orthophosphate (R02719, EC 3.1.3.5). Catalysed by 5'/3'-nucleotidase: BN356_5161.
UTP => UMP. UTP + H2O <=> UMP + Diphosphate (R00662, EC 3.6.1.-). Catalysed by nucleoside triphosphate pyrophosphatase: BN356_3161.
CTP => CMP. CTP + H2O <=> CMP + Diphosphate (R00515, EC 3.6.1.-). Catalysed by nucleoside triphosphate pyrophosphatase: BN356_3161.
XTP => Xanthosine 5'-phosphate. XTP + H2O <=> Xanthosine 5'-phosphate + Diphosphate (R02720, EC 3.6.1.66). Catalysed by XTP/dITP diphosphohydrolase: BN356_9721.
dIDP <=> dITP. ATP + dIDP <=> ADP + dITP (R03530, EC 2.7.4.6). Catalysed by nucleoside-diphosphate kinase: ndk.
dITP => 2'-Deoxyinosine 5'-phosphate. dITP + H2O <=> 2'-Deoxyinosine 5'-phosphate + Diphosphate (R03531, EC 3.6.1.66). Catalysed by XTP/dITP diphosphohydrolase: BN356_9721.
2'-Deoxyinosine 5'-phosphate => Deoxyinosine. 2'-Deoxyinosine 5'-phosphate + H2O <=> Deoxyinosine + Orthophosphate (R12958, EC 3.1.3.5). Catalysed by 5'/3'-nucleotidase: BN356_5161.
IDP <=> ITP. ATP + IDP <=> ADP + ITP (R00722, EC 2.7.4.6). Catalysed by nucleoside-diphosphate kinase: ndk.
dAMP <=> dADP. ATP + dAMP <=> ADP + dADP (R01547, EC 2.7.4.3). Catalysed by adenylate kinase: adk, BN356_7391.
dAMP => Deoxyadenosine. dAMP + H2O <=> Deoxyadenosine + Orthophosphate (R02088, EC 3.1.3.5). Catalysed by 5'/3'-nucleotidase: BN356_5161.

## Modules complete in this genome
Guanine ribonucleotide biosynthesis, IMP => GDP,GTP (M00050)
Pyrimidine ribonucleotide biosynthesis, UMP => UDP/UTP,CDP/CTP (M00052)
Deoxyribonucleotide biosynthesis, ADP/GDP/CDP/UDP => dATP/dGTP/dCTP/dUTP (M00053)
